One subsystem of Core_model_1_0_0_alpha (Subasree514/Flux_Simulations), a genome-scale metabolic model of an organism or community that the file does not name: 5 reactions.

1. ACETATE--COA-LIGASE-RXN:acetate--CoA ligase, EC 6.2.1.1
   ATP + Acetate + CO-A => AMP + ACETYL-COA + PPi  (peroxisome)

2. ACETATE--COA-LIGASE-RXN:acetate--CoA ligase, EC 6.2.1.1
   CO-A + ATP + Acetate => AMP + ACETYL-COA + PPi  (plastid)

3. RXN66-1:NIL, EC 1.11.1.6
   HYDROGEN-PEROXIDE + Ethanol => 2 H2O + Acetaldehyde  (cytoplasm)

4. RXN66-3:NIL, EC 1.2.1.3
   Acetaldehyde + NAD + H2O => 2 H+ + NADH + Acetate  (cytoplasm)

5. RXN66-3:NIL, EC 1.2.1.3
   NAD + Acetaldehyde + H2O => 2 H+ + Acetate + NADH  (mitochondrion)

Subsystem: ethanol degradation IV